Riboflavin metabolism - Paenibacillus sp. FSL H7-0357
KEGG pathway paeh00740
Organism: Paenibacillus sp. FSL H7-0357 (Prokaryotes > Bacteria > Bacilli > Paenibacillus)
Derived from the reference map by orthology, which does not show that the pathway is active here.
Class: Metabolism > Metabolism of cofactors and vitamins

## Riboflavin biosynthesis, plants and bacteria, GTP => riboflavin/FMN/FAD (module M00125, complete in this genome)
1) GTP => 2,5-Diamino-6-(5-phospho-D-ribosylamino)pyrimidin-4(3H)-one. GTP + 4 H2O <=> Formate + 2,5-Diamino-6-(5-phospho-D-ribosylamino)pyrimidin-4(3H)-one + 2 Orthophosphate (R00425, EC 3.5.4.25). Catalysed by GTP cyclohydrolase II: H70357_16530; 3,4-dihydroxy 2-butanone 4-phosphate synthase / GTP cyclohydrolase II: H70357_23945.
2) 2,5-Diamino-6-(5-phospho-D-ribosylamino)pyrimidin-4(3H)-one => 5-Amino-6-(5'-phosphoribosylamino)uracil. 2,5-Diamino-6-(5-phospho-D-ribosylamino)pyrimidin-4(3H)-one + H2O <=> 5-Amino-6-(5'-phosphoribosylamino)uracil + Ammonia (R03459, EC 3.5.4.26). Catalysed by diaminohydroxyphosphoribosylaminopyrimidine deaminase / 5-amino-6-(5-phosphoribosylamino)uracil reductase: H70357_23955.
3) 5-Amino-6-(5'-phosphoribosylamino)uracil => 5-Amino-6-(5'-phospho-D-ribitylamino)uracil. 5-Amino-6-(5'-phospho-D-ribitylamino)uracil + NADP+ <=> 5-Amino-6-(5'-phosphoribosylamino)uracil + NADPH + H+ (R03458, EC 1.1.1.193). Catalysed by diaminohydroxyphosphoribosylaminopyrimidine deaminase / 5-amino-6-(5-phosphoribosylamino)uracil reductase: H70357_23955.
4) 5-Amino-6-(5'-phospho-D-ribitylamino)uracil => 5-Amino-6-(1-D-ribitylamino)uracil. 5-Amino-6-(5'-phospho-D-ribitylamino)uracil + H2O <=> 5-Amino-6-(1-D-ribitylamino)uracil + Orthophosphate (R07280, EC 3.1.3.104). Catalysed by 5-amino-6-(5-phospho-D-ribitylamino)uracil phosphatase: H70357_29150.
5) New starting compound: D-Ribulose 5-phosphate => L-3,4-Dihydroxybutan-2-one 4-phosphate. D-Ribulose 5-phosphate <=> L-3,4-Dihydroxybutan-2-one 4-phosphate + Formate (R07281, EC 4.1.99.12). Catalysed by 3,4-dihydroxy 2-butanone 4-phosphate synthase / GTP cyclohydrolase II: H70357_23945.
6) 5-Amino-6-(1-D-ribitylamino)uracil + L-3,4-Dihydroxybutan-2-one 4-phosphate => 6,7-Dimethyl-8-(D-ribityl)lumazine. 5-Amino-6-(1-D-ribitylamino)uracil + L-3,4-Dihydroxybutan-2-one 4-phosphate <=> 6,7-Dimethyl-8-(D-ribityl)lumazine + 2 H2O + Orthophosphate (R04457, EC 2.5.1.78). Catalysed by 6,7-dimethyl-8-ribityllumazine synthase: ribH (H70357_23940).
7) 6,7-Dimethyl-8-(D-ribityl)lumazine => Riboflavin. 2 6,7-Dimethyl-8-(D-ribityl)lumazine <=> Riboflavin + 5-Amino-6-(1-D-ribitylamino)uracil (R00066, EC 2.5.1.9). Catalysed by riboflavin synthase: H70357_23950.
8) Riboflavin => FMN. ATP + Riboflavin <=> ADP + FMN (R00549, EC 2.7.1.26). Catalysed by riboflavin kinase / FMN adenylyltransferase: H70357_21285.
9) FMN => FAD. ATP + FMN <=> Diphosphate + FAD (R00161, EC 2.7.7.2). Catalysed by riboflavin kinase / FMN adenylyltransferase: H70357_21285.

## Riboflavin biosynthesis, fungi, GTP => riboflavin/FMN/FAD (module M00911, partly present)
1) GTP => 2,5-Diamino-6-(5-phospho-D-ribosylamino)pyrimidin-4(3H)-one. Reaction R00425 (H70357_16530, H70357_23945), as in step 1 of module M00125.
2) 2,5-Diamino-6-(5-phospho-D-ribosylamino)pyrimidin-4(3H)-one => 2,5-Diamino-6-(5-phospho-D-ribitylamino)pyrimidin-4(3H)-one. 2,5-Diamino-6-(5-phospho-D-ribosylamino)pyrimidin-4(3H)-one + NADH + H+ <=> 2,5-Diamino-6-(5-phospho-D-ribitylamino)pyrimidin-4(3H)-one + NAD+ (R09375, EC 1.1.1.302). Catalysed by 2,5-diamino-6-(ribosylamino)-4(3H)-pyrimidinone 5'-phosphate reductase: H70357_12225. Alternatively: 2,5-Diamino-6-(5-phospho-D-ribosylamino)pyrimidin-4(3H)-one + NADPH + H+ <=> 2,5-Diamino-6-(5-phospho-D-ribitylamino)pyrimidin-4(3H)-one + NADP+ (R09376, EC 1.1.1.302). Catalysed by 2,5-diamino-6-(ribosylamino)-4(3H)-pyrimidinone 5'-phosphate reductase: H70357_12225.
3) 2,5-Diamino-6-(5-phospho-D-ribitylamino)pyrimidin-4(3H)-one => 5-Amino-6-(5'-phospho-D-ribitylamino)uracil. Reaction R09377. No gene is listed for this step.
4) 5-Amino-6-(5'-phospho-D-ribitylamino)uracil => 5-Amino-6-(1-D-ribitylamino)uracil. Reaction R07280 (H70357_29150), as in step 4 of module M00125.
5) New starting compound: D-Ribulose 5-phosphate => L-3,4-Dihydroxybutan-2-one 4-phosphate. Reaction R07281 (H70357_23945), as in step 5 of module M00125.
6) 5-Amino-6-(1-D-ribitylamino)uracil + L-3,4-Dihydroxybutan-2-one 4-phosphate => 6,7-Dimethyl-8-(D-ribityl)lumazine. Reaction R04457 (ribH), as in step 6 of module M00125.
7) 6,7-Dimethyl-8-(D-ribityl)lumazine => Riboflavin. Reaction R00066 (H70357_23950), as in step 7 of module M00125.
8) Riboflavin => FMN. Reaction R00549 (H70357_21285), as in step 8 of module M00125.
9) FMN => FAD. Reaction R00161 (H70357_21285), as in step 9 of module M00125.

## Further reactions
* FMN => Reduced FMN. Reduced FMN + NAD+ <=> FMN + NADH + H+ (R05705, EC 1.5.1.39). Catalysed by FMN reductase [NAD(P)H]: H70357_28885.
* Dimethylallyl phosphate + Reduced FMN => Prenylated FMNH2. Dimethylallyl phosphate + Reduced FMN <=> Prenylated FMNH2 + Orthophosphate (R11225, EC 2.5.1.129). Catalysed by flavin prenyltransferase: H70357_23660.
* FMN => Reduced FMN. Reduced FMN + NADP+ <=> FMN + NADPH + H+ (R05706, EC 1.5.1.38, 1.5.1.39). Catalysed by FMN reductase: H70357_02340; FMN reductase (NADPH): H70357_02010; FMN reductase [NAD(P)H]: H70357_28885.
* Dimethylallyl diphosphate => Dimethylallyl phosphate. Dimethylallyl diphosphate + H2O <=> Dimethylallyl phosphate + Orthophosphate (R12896, EC 3.6.1.-). Catalysed by ADP-ribose diphosphatase: H70357_24385.
* Prenol => Dimethylallyl phosphate. Prenol + ATP <=> Dimethylallyl phosphate + ADP (R12897, EC 2.7.1.-). Catalysed by hydroxyethylthiazole kinase: H70357_15540.

## Modules complete in this genome
* Riboflavin biosynthesis, plants and bacteria, GTP => riboflavin/FMN/FAD (M00125)
